# De Novo Triacylglycerol Biosynthesis TG(22:0/i-13:0/i-15:0) (SMP0036528, PW037430)

Organism: Homo sapiens
Category: Metabolite Pathway / Metabolic

## Description
A triglyceride (TG, triacylglycerol, TAG, or triacylglyceride) is an ester derived from glycerol and three fatty acids. Triglycerides are the main constituents of body fat in humans and other animals, as well as vegetable fat. They are also present in the blood to enable the bidirectional transference of adipose fat and blood glucose from the liver, and are a major component of human skin oils. (Wikipedia) De novo biosynthesis of triglycerides is also known as the phosphatidic acid pathway, and it is mainly associated with the liver and adipose tissue. All membrane-localized enzymes are coloured dark green in the image. First, dihydroxyacetone phosphate (or glycerone phosphate) from glycolysis is used by the cytosolic enzyme glycerol-3-phosphate dehydrogenase [NAD(+)] to synthesize sn-glycerol 3-phosphate. Second, the mitochondrial outer membrane enzyme glycerol-3-phosphate acyltransferase esterifies an acyl-group to the sn-1 position of sn-glycerol 3-phosphate to form 1-acyl-sn-glycerol 3-phosphate (lysophosphatidic acid or LPA). The next three steps are localized to the endoplasmic reticulum membrane. The enzyme 1-acyl-sn-glycerol-3-phosphate acyltransferase converts LPA into phosphatidic acid (1,2-diacyl-sn-glycerol 3-phosphate) by esterifying an acyl-group to the sn-2 position of the glycerol backbone. Next, magnesium-dependent phosphatidate phosphatase catalyzes the conversion of phosphatidic acid into diacylglycerol. Last, the enzyme diacylglycerol O-acyltransferase synthesizes triacylglycerol from diacylglycerol and a fatty acyl-CoA.

## Reactions and transport
1. NADH + Dihydroxyacetone phosphate + Hydrogen Ion => NAD + Glycerol 3-phosphate; catalysed by Glycerol-3-phosphate dehydrogenase [NAD(+)], cytoplasmic (GPD1)
2. Docosanoyl-CoA + Glycerol 3-phosphate => Coenzyme A + LPA(22:0/0:0); catalysed by Glycerol-3-phosphate acyltransferase 1, mitochondrial (GPAM)
3. Isotridecanoyl-CoA + LPA(22:0/0:0) => Coenzyme A + PA(22:0/i-13:0); catalysed by 1-acyl-sn-glycerol-3-phosphate acyltransferase alpha (AGPAT1)
4. Water + PA(22:0/i-13:0) => DG(22:0/i-13:0/0:0) + Phosphate; catalysed by Phosphatidate phosphatase LPIN1 (LPIN1)
5. DG(22:0/i-13:0/0:0) + Isopentadecanoyl-CoA => Coenzyme A + TG(22:0/i-13:0/i-15:0); catalysed by Diacylglycerol O-acyltransferase 1 (DGAT1)

## Linked pathways
Glycolysis via Dihydroxyacetone phosphate

## Proteins
Glycerol-3-phosphate acyltransferase 1, mitochondrial (GPAM, Q9HCL2); Glycerol-3-phosphate dehydrogenase [NAD(+)], cytoplasmic (GPD1, P21695); 1-acyl-sn-glycerol-3-phosphate acyltransferase alpha (AGPAT1, Q99943); Diacylglycerol O-acyltransferase 1 (DGAT1, O75907); Phosphatidate phosphatase LPIN1 (LPIN1, Q14693)

## Metabolites
Coenzyme A; DG(22:0/i-13:0/0:0); Dihydroxyacetone phosphate; Docosanoyl-CoA; Glycerol 3-phosphate; Hydrogen Ion; Isopentadecanoyl-CoA; Isotridecanoyl-CoA; LPA(22:0/0:0); NAD; NADH; PA(22:0/i-13:0); Phosphate; TG(22:0/i-13:0/i-15:0); Water

## References
PMID 18238778, PMID 21873652, PMID 16214399, PMID 8944226, PMID 24549054, PMID 7772607, PMID 14702039, PMID 17974005